De Novo Triacylglycerol Biosynthesis TG(a-21:0/14:0/14:0) (SMP0106705, PW107746)

Organism: Rattus norvegicus
Category: Metabolic

Description:
A triglyceride (TG, triacylglycerol, TAG, or triacylglyceride) is an ester derived from glycerol and three fatty acids. Triglycerides are the main constituents of body fat in humans and other animals, as well as vegetable fat. They are also present in the blood to enable the bidirectional transference of adipose fat and blood glucose from the liver, and are a major component of human skin oils (Wikipedia). De novo biosynthesis of triglycerides is also known as the phosphatidic acid pathway, and it is mainly associated with the liver and adipose tissue. All membrane-localized enzymes are coloured dark green in the image. First, dihydroxyacetone phosphate (or glycerone phosphate) from glycolysis is used by the cytosolic enzyme glycerol-3-phosphate dehydrogenase [NAD(+)] to synthesize sn-glycerol 3-phosphate. Second, the mitochondrial outer membrane enzyme glycerol-3-phosphate acyltransferase esterifies an acyl-group to the sn-1 position of sn-glycerol 3-phosphate to form 1-acyl-sn-glycerol 3-phosphate (lysophosphatidic acid or LPA). The next three steps are localized to the endoplasmic reticulum membrane. The enzyme 1-acyl-sn-glycerol-3-phosphate acyltransferase converts LPA into phosphatidic acid (1,2-diacyl-sn-glycerol 3-phosphate) by esterifying an acyl-group to the sn-2 position of the glycerol backbone. Next, magnesium-dependent phosphatidate phosphatase catalyzes the conversion of phosphatidic acid into diacylglycerol. Last, the enzyme diacylglycerol O-acyltransferase synthesizes triacylglycerol from diacylglycerol and a fatty acyl-CoA.

Proteins:
Glycerol-3-phosphate dehydrogenase [NAD(+)] (Gpd1l, D3ZAP9); Glycerol-3-phosphate acyltransferase 2, mitochondrial (Gpat2, D3ZI76); 1-acylglycerol-3-phosphate O-acyltransferase 1; Lipin 2; Diacylglycerol O-acyltransferase 1 (Dgat1, Q9ERM3)

Metabolites:
Anteisoheneicosanoyl-CoA; Coenzyme A; DG(a-21:0/14:0/0:0); Dihydroxyacetone phosphate; Glycerol 3-phosphate; Hydrogen Ion; LPA(a-21:0/0:0); NAD; NADH; PA(a-21:0/14:0); Phosphate; TG(a-21:0/14:0/14:0); Tetradecanoyl-CoA; Water

Steps:
1. NADH + Dihydroxyacetone phosphate + Hydrogen Ion => NAD + Glycerol 3-phosphate; catalyst: Glycerol-3-phosphate dehydrogenase [NAD(+)], cytoplasmic (Gpd1l)
2. Anteisoheneicosanoyl-CoA + Glycerol 3-phosphate => Coenzyme A + LPA(a-21:0/0:0); catalyst: Glycerol-3-phosphate acyltransferase 2, mitochondrial (Gpat2)
3. Transport: LPA(a-21:0/0:0) [Mitochondrial Outer Membrane] => LPA(a-21:0/0:0) [Endoplasmic Reticulum Membrane]
4. LPA(a-21:0/0:0) + Tetradecanoyl-CoA => Coenzyme A + PA(a-21:0/14:0); catalyst: 1-acylglycerol-3-phosphate O-acyltransferase 1
5. Water + PA(a-21:0/14:0) => DG(a-21:0/14:0/0:0) + Phosphate; catalyst: Lipin 2
6. DG(a-21:0/14:0/0:0) + Tetradecanoyl-CoA => Coenzyme A + TG(a-21:0/14:0/14:0); catalyst: Diacylglycerol O-acyltransferase (Dgat1)

Linked pathways:
Glycolysis via Dihydroxyacetone phosphate